# Cardiolipin Biosynthesis CL(15:0/a-15:0/19:0/a-21:0) (SMP0222399, PW224092)

Organism: Homo sapiens
Category: Metabolite Pathway / Metabolic

## Reactions among these elements
1. Dihydroxyacetone phosphate + NADH => Glycerol 3-phosphate + NAD; catalyst: Glycerol-3-phosphate dehydrogenase [NAD(+)], cytoplasmic (GPD1)
2. CDP-DG(15:0/15:0) + Glycerol 3-phosphate => PGP(15:0/15:0) + Cytidine monophosphate; catalyst: CDP-diacylglycerol--glycerol-3-phosphate 3-phosphatidyltransferase, mitochondrial

## Proteins
Glycerol-3-phosphate dehydrogenase [NAD(+)], cytoplasmic (GPD1, P21695); 1-Acyl-sn-glycerol-3-phosphate acyltransferase epsilon (AGPAT5, Q9NUQ2); Phosphatidate cytidylyltransferase 2 (CDS2, O95674); CDP-diacylglycerol--glycerol-3-phosphate 3-phosphatidyltransferase, mitochondrial (PGS1, Q32NB8); Phosphatidylglycerophosphatase and protein-tyrosine phosphatase 1 (PTPMT1, Q8WUK0); Cardiolipin synthase (CRLS1, Q9UJA2); Glycerol-3-phosphate acyltransferase

## Genes in the diagram
GPAM

## Metabolites
CDP-DG(15:0/15:0); Coenzyme A; Cytidine monophosphate; Cytidine triphosphate; Dihydroxyacetone phosphate; Glycerol 3-phosphate; Hydrogen Ion; LysoPA(15:0/0:0); NAD; NADH; Oleoyl-CoA; PA(15:0/15:0); PG(16:0/16:0); PGP(15:0/15:0); Phosphate; Pyrophosphate; Tetradecanoyl-CoA ; Water

## Summary
Cardiolipin (CL) is an important component of the inner mitochondrial membrane where it constitutes about 20% of the total lipid composition. It is essential for the optimal function of numerous enzymes that are involved in mitochondrial energy metabolism (Wikipedia). Cardiolipin biosynthesis occurs mainly in the mitochondria, but there also exists an alternative synthesis route for CDP-diacylglycerol that takes place in the endoplasmic reticulum. This second route may supplement this pathway. All membrane-localized enzymes are coloured dark green in the image. First, dihydroxyacetone phosphate (or glycerone phosphate) from glycolysis is used by the cytosolic enzyme glycerol-3-phosphate dehydrogenase [NAD(+)] to synthesize sn-glycerol 3-phosphate. Second, the mitochondrial outer membrane enzyme glycerol-3-phosphate acyltransferase esterifies an acyl-group to the sn-1 position of sn-glycerol 3-phosphate to form 1-acyl-sn-glycerol 3-phosphate (lysophosphatidic acid or LPA). Third, the enzyme 1-acyl-sn-glycerol-3-phosphate acyltransferase converts LPA into phosphatidic acid (PA or 1,2-diacyl-sn-glycerol 3-phosphate) by esterifying an acyl-group to the sn-2 position of the glycerol backbone. PA is then transferred to the inner mitochondrial membrane to continue cardiolipin synthesis. Fourth, magnesium-dependent phosphatidate cytidylyltransferase catalyzes the conversion of PA into CDP-diacylglycerol. Fifth, CDP-diacylglycerol--glycerol-3-phosphate 3-phosphatidyltransferase synthesizes phosphatidylglycerophosphate (PGP). Sixth, phosphatidylglycerophosphatase and protein-tyrosine phosphatase dephosphorylates PGP to form phosphatidylglycerol (PG). Last, cardiolipin synthase catalyzes the synthesis of cardiolipin by transferring a phosphatidyl group from a second CDP-diacylglycerol to PG. It requires a divalent metal cation cofactor.

## References
PMID 16678169, PMID 21173190, PMID 22409430, PMID 18238778, PMID 16460752, PMID 24549054, PMID 7772607, PMID 14702039, PMID 17974005